Path2Models BMID000000141395: Fatty acid elongation
Organism: Methylobacterium extorquens (strain PA1)
21 reactions and 18 genes.
The model assigns no subsystems; reactions are grouped by the KEGG pathway of their KEGG reaction, so a group may be only a fragment of its pathway. Arrows are two-way because the pipeline did not curate directions.

- CoA + 3-oxohexanoyl-CoA <=> acetyl-CoA(4-) + butanoyl-CoA in the intracellular. butanoyl-CoA:acetyl-CoA C-butanoyltransferase (EC 2.3.1.155, 2.3.1.16, 2.3.1.9), encoded by Mext_3244 or Mext_3469.
- H(+) + NADH(2-) + 3-oxohexanoyl-CoA <=> (S)-3-hydroxyhexanoyl-CoA + NAD(+) in the intracellular. (S)-hydroxyhexanoyl-CoA:NAD+ oxidoreductase (EC 1.1.1.211, 1.1.1.35), encoded by Mext_3241.
- H2O + trans-hex-2-enoyl-CoA <=> (S)-3-hydroxyhexanoyl-CoA in the intracellular. (S)-Hydroxyhexanoyl-CoA hydro-lyase (EC 4.2.1.-, 4.2.1.17, 4.2.1.74), encoded by Mext_3241 or Mext_4237.
- H(+) + NADH(2-) + 3-oxooctanoyl-CoA <=> (S)-3-hydroxyoctanoyl-CoA + NAD(+) in the intracellular. (S)-hydroxyoctanoyl-CoA:NAD+ oxidoreductase (EC 1.1.1.211, 1.1.1.35), encoded by Mext_3241.
- H2O + trans-oct-2-enoyl-CoA <=> (S)-3-hydroxyoctanoyl-CoA in the intracellular. (S)-Hydroxyoctanoyl-CoA hydro-lyase (EC 4.2.1.17, 4.2.1.74), encoded by Mext_3241 or Mext_4237.
- H(+) + NADH(2-) + 3-oxodecanoyl-CoA <=> (S)-3-hydroxydecanoyl-CoA + NAD(+) in the intracellular. (S)-hydroxydecanoyl-CoA:NAD+ oxidoreductase (EC 1.1.1.211, 1.1.1.35), encoded by Mext_3241.
- H2O + trans-dec-2-enoyl-CoA <=> (S)-3-hydroxydecanoyl-CoA in the intracellular. (S)-Hydroxydecanoyl-CoA hydro-lyase (EC 4.2.1.17, 4.2.1.74), encoded by Mext_3241 or Mext_4237 or MetaCyc_GI32_3662_MONOMER or MetaCyc_GI32_4294_MONOMER or MetaCyc_GI32_4496_MONOMER or MetaCyc_GI32_4711_MONOMER.
- H(+) + NADH(2-) + 3-oxolauroyl-CoA <=> (S)-3-hydroxylauroyl-CoA + NAD(+) in the intracellular. (S)-3-hydroxydodecanoyl-CoA:NAD+ oxidoreductase (EC 1.1.1.211, 1.1.1.35), encoded by Mext_3241.
- H2O + trans-dodec-2-enoyl-CoA(4-) <=> (S)-3-hydroxylauroyl-CoA in the intracellular. (S)-3-Hydroxydodecanoyl-CoA hydro-lyase (EC 4.2.1.17, 4.2.1.74), encoded by Mext_3241 or Mext_4237.
- H(+) + NADH(2-) + 3-oxotetradecanoyl-CoA <=> (S)-3-hydroxytetradecanoyl-CoA + NAD(+) in the intracellular. (S)-3-Hydroxytetradecanoyl-CoA:NAD+ oxidoreductase (EC 1.1.1.211, 1.1.1.35), encoded by Mext_3241.
- H2O + trans-tetradec-2-enoyl-CoA <=> (S)-3-hydroxytetradecanoyl-CoA in the intracellular. (S)-3-Hydroxytetradecanoyl-CoA hydro-lyase (EC 4.2.1.17, 4.2.1.74), encoded by Mext_3241 or Mext_4237.
- H(+) + NADH(2-) + 3-oxopalmitoyl-CoA(4-) <=> NAD(+) + (S)-3-hydroxypalmitoyl-CoA in the intracellular. (S)-3-Hydroxyhexadecanoyl-CoA:NAD+ oxidoreductase (EC 1.1.1.211, 1.1.1.35), encoded by Mext_3241.
- H2O + (E)-hexadec-2-enoyl-CoA <=> (S)-3-hydroxypalmitoyl-CoA in the intracellular. (S)-3-Hydroxyhexadecanoyl-CoA hydro-lyase (EC 4.2.1.17, 4.2.1.74), encoded by Mext_3241 or Mext_4237.
- H(+) + (E)-hexadec-2-enoyl-CoA + NADPH <=> NADP(+) + palmitoyl-CoA in the intracellular. hexadecanoyl-CoA:NADP+ trans-2-oxidoreductase (EC 1.3.1.38, 1.3.1.8), encoded by Mext_4597.
- H(+) + NADPH + trans-tetradec-2-enoyl-CoA <=> myristoyl-CoA(4-) + NADP(+) in the intracellular. trans-Tetradec-2-enoyl-CoA reductase (EC 1.3.1.38, 1.3.1.8), encoded by Mext_4597.
- H(+) + NADPH + trans-dodec-2-enoyl-CoA(4-) <=> lauroyl-CoA(4-) + NADP(+) in the intracellular. trans-Dodec-2-enoyl-CoA reductase (EC 1.3.1.38, 1.3.1.8), encoded by Mext_4597.
- H(+) + trans-dec-2-enoyl-CoA + NADPH <=> decanoyl-CoA + NADP(+) in the intracellular. trans-Dec-2-enoyl-CoA reductase (EC 1.3.1.38, 1.3.1.8), encoded by Mext_4597.
- H(+) + NADPH + trans-oct-2-enoyl-CoA <=> octanoyl-CoA(4-) + NADP(+) in the intracellular. trans-Oct-2-enoyl-CoA reductase (EC 1.3.1.38, 1.3.1.8), encoded by Mext_4597.
- H(+) + NADPH + trans-hex-2-enoyl-CoA <=> NADP(+) + hexanoyl-CoA in the intracellular. trans-Hex-2-enoyl-CoA reductase (EC 1.3.1.38, 1.3.1.8), encoded by Mext_4104 or Mext_4597.
- H(+) + trans-2,3-didehydroacyl-CoA + NADPH <=> acyl-CoA + NADP(+) in the intracellular. acyl-CoA:NADP+ 2-oxidoreductase (EC 1.3.1.37, 1.3.1.38, 1.3.1.8, 1.3.1.93), encoded by MetaCyc_GI32_293_MONOMER.
- H2O + palmitoyl-CoA <=> H(+) + palmitate + CoA in the intracellular. Palmitoyl-CoA hydrolase (EC 3.1.2.2, 3.1.2.22), encoded by Mext_1929 or Mext_2575 or Mext_2097 or Mext_3994 or Mext_0124 or Mext_3653 or MetaCyc_GI32_2138_MONOMER.